# Carbon metabolism - Corynebacterium resistens
KEGG pathway crd01200
Organism: Corynebacterium resistens (Prokaryotes > Bacteria > Actinomycetota > Corynebacterium)
The steps and any description are KEGG's general ones. This genome's genes are matched to them by orthology.
Class: Pathway map

Carbon metabolism is the most basic aspect of life. This map presents an overall view of central carbon metabolism, where the number of carbons is shown for each compound denoted by a circle, excluding a cofactor (CoA, CoM, THF, or THMPT) that is replaced by an asterisk. The map contains carbon utilization pathways of glycolysis (map00010), pentose phosphate pathway (map00030), and citrate cycle (map00020), and six known carbon fixation pathways (map00710 and map00720) as well as some pathways of methane metabolism (map00680). The six carbon fixation pathways are: (1) reductive pentose phosphate cycle (Calvin cycle) in plants and cyanobacteria that perform oxygenic photosynthesis, (2) reductive citrate cycle in photosynthetic green sulfur bacteria and some chemolithoautotrophs, (3) 3-hydroxypropionate bi-cycle in photosynthetic green nonsulfur bacteria, two variants of 4-hydroxybutyrate pathways in Crenarchaeota called (4) hydroxypropionate-hydroxybutyrate cycle and (5) dicarboxylate-hydroxybutyrate cycle, and (6) reductive acetyl-CoA pathway in methanogenic bacteria.

Pentose phosphate pathway (Pentose phosphate cycle) (module M00004, complete in this genome)
Step 1: beta-D-Glucose 6-phosphate => D-Glucono-1,5-lactone 6-phosphate. beta-D-Glucose 6-phosphate + NADP+ <=> D-Glucono-1,5-lactone 6-phosphate + NADPH + H+ (R02736, EC 1.1.1.363, 1.1.1.49). Catalysed by glucose-6-phosphate 1-dehydrogenase: zwf (CRES_1075). Alternatively: beta-D-Glucose 6-phosphate + NAD+ <=> D-Glucono-1,5-lactone 6-phosphate + NADH + H+ (R10907, EC 1.1.1.363). Catalysed by glucose-6-phosphate 1-dehydrogenase: zwf.
Step 2: D-Glucono-1,5-lactone 6-phosphate => 6-Phospho-D-gluconate. D-Glucono-1,5-lactone 6-phosphate + H2O <=> 6-Phospho-D-gluconate (R02035, EC 3.1.1.31). Catalysed by 6-phosphogluconolactonase: pgl (CRES_1077).
Step 3: 6-Phospho-D-gluconate => D-Ribulose 5-phosphate. 6-Phospho-D-gluconate + NADP+ <=> D-Ribulose 5-phosphate + CO2 + NADPH + H+ (R01528, EC 1.1.1.44). Catalysed by 6-phosphogluconate dehydrogenase: gnd (CRES_0997). Alternatively: 6-Phospho-D-gluconate + NAD+ <=> D-Ribulose 5-phosphate + CO2 + NADH + H+ (R10221, EC 1.1.1.343). Catalysed by 6-phosphogluconate dehydrogenase: gnd.
Step 4: D-Ribulose 5-phosphate <=> D-Xylulose 5-phosphate (R01529, EC 5.1.3.1). Catalysed by ribulose-phosphate 3-epimerase: rpe (CRES_1092).
Step 5: From the product of step 3: D-Ribulose 5-phosphate <=> D-Ribose 5-phosphate. D-Ribose 5-phosphate <=> D-Ribulose 5-phosphate (R01056, EC 5.3.1.6). Catalysed by ribose 5-phosphate isomerase B: rpi (CRES_0620).
Step 6: D-Ribose 5-phosphate + D-Xylulose 5-phosphate <=> Sedoheptulose 7-phosphate + D-Glyceraldehyde 3-phosphate. Sedoheptulose 7-phosphate + D-Glyceraldehyde 3-phosphate <=> D-Ribose 5-phosphate + D-Xylulose 5-phosphate (R01641, EC 2.2.1.1). Catalysed by transketolase: tkt (CRES_1073).
Step 7: Sedoheptulose 7-phosphate + D-Glyceraldehyde 3-phosphate <=> D-Erythrose 4-phosphate + D-Fructose 6-phosphate (R08575, EC 2.2.1.2). Catalysed by transaldolase: tal (CRES_1074).
Step 8: D-Erythrose 4-phosphate + D-Xylulose 5-phosphate <=> D-Fructose 6-phosphate + D-Glyceraldehyde 3-phosphate. D-Fructose 6-phosphate + D-Glyceraldehyde 3-phosphate <=> D-Erythrose 4-phosphate + D-Xylulose 5-phosphate (R01067, EC 2.2.1.1). Catalysed by transketolase: tkt.
Step 9: D-Fructose 6-phosphate <=> alpha-D-Glucose 6-phosphate. alpha-D-Glucose 6-phosphate <=> D-Fructose 6-phosphate (R13199, EC 5.3.1.9). Catalysed by glucose-6-phosphate isomerase: pgi (CRES_0367).
Step 10: alpha-D-Glucose 6-phosphate <=> beta-D-Glucose 6-phosphate (R02739, EC 5.3.1.9). Catalysed by glucose-6-phosphate isomerase: pgi.

Glycolysis (Embden-Meyerhof pathway), glucose => pyruvate (module M00001, complete in this genome)
Step 1: alpha-D-Glucose => alpha-D-Glucose 6-phosphate. ATP + alpha-D-Glucose <=> ADP + alpha-D-Glucose 6-phosphate (R01786, EC 2.7.1.2). Catalysed by glucokinase: glk (CRES_0770). Alternatively: Polyphosphate + alpha-D-Glucose <=> Polyphosphate + alpha-D-Glucose 6-phosphate (R02189, EC 2.7.1.63). Catalysed by polyphosphate glucokinase: ppgK (CRES_1177).
Step 2: alpha-D-Glucose 6-phosphate <=> D-Fructose 6-phosphate. Reaction R13199 (pgi), as in step 9 of module M00004.
Step 3: D-Fructose 6-phosphate => D-Fructose 1,6-bisphosphate. ATP + D-Fructose 6-phosphate <=> ADP + D-Fructose 1,6-bisphosphate (R00756, EC 2.7.1.11). Catalysed by ATP-dependent phosphofructokinase / diphosphate-dependent phosphofructokinase: pfkA (CRES_1382).
Step 4: D-Fructose 1,6-bisphosphate <=> Glycerone phosphate + D-Glyceraldehyde 3-phosphate (R01068, EC 4.1.2.13). Catalysed by fructose-bisphosphate aldolase, class II: fda (CRES_0286).
Step 5: Glycerone phosphate <=> D-Glyceraldehyde 3-phosphate. D-Glyceraldehyde 3-phosphate <=> Glycerone phosphate (R01015, EC 5.3.1.1). Catalysed by triosephosphate isomerase (TIM): tpi (CRES_1080).
Step 6: D-Glyceraldehyde 3-phosphate <=> 3-Phospho-D-glyceroyl phosphate. D-Glyceraldehyde 3-phosphate + Orthophosphate + NAD+ <=> 3-Phospho-D-glyceroyl phosphate + NADH + H+ (R01061, EC 1.2.1.12). Catalysed by glyceraldehyde 3-phosphate dehydrogenase (phosphorylating): gapX (CRES_0980), gapA (CRES_1082).
Step 7: 3-Phospho-D-glyceroyl phosphate <=> 3-Phospho-D-glycerate. ATP + 3-Phospho-D-glycerate <=> ADP + 3-Phospho-D-glyceroyl phosphate (R01512, EC 2.7.2.3). Catalysed by phosphoglycerate kinase: pgk (CRES_1081).
Step 8: 3-Phospho-D-glycerate <=> 2-Phospho-D-glycerate. 2-Phospho-D-glycerate <=> 3-Phospho-D-glycerate (R01518, EC 5.4.2.11). Catalysed by 2,3-bisphosphoglycerate-dependent phosphoglycerate mutase: gpmA (CRES_1959).
Step 9: 2-Phospho-D-glycerate <=> Phosphoenolpyruvate. 2-Phospho-D-glycerate <=> Phosphoenolpyruvate + H2O (R00658, EC 4.2.1.11). Catalysed by enolase 1/2/3: eno (CRES_1617).
Step 10: Phosphoenolpyruvate => Pyruvate. ATP + Pyruvate <=> ADP + Phosphoenolpyruvate (R00200, EC 2.7.1.40). Catalysed by pyruvate kinase: pyk (CRES_0844).

Citrate cycle (TCA cycle, Krebs cycle) (module M00009, complete in this genome)
Step 1: Acetyl-CoA + Oxaloacetate <=> Citrate. Citrate + CoA <=> Acetyl-CoA + H2O + Oxaloacetate (R00351, EC 2.3.3.1, 2.3.3.5). Catalysed by citrate synthase: gltA (CRES_0336); 2-methylcitrate synthase: prpC (CRES_1755).
Step 2: Citrate => Isocitrate. Citrate <=> cis-Aconitate + H2O (R01325, EC 4.2.1.3). Catalysed by aconitate hydratase: acn (CRES_1051). Then: Isocitrate <=> cis-Aconitate + H2O (R01900, EC 4.2.1.3). Catalysed by aconitate hydratase: acn. Alternatively: Citrate <=> Isocitrate (R01324, EC 4.2.1.3). Catalysed by aconitate hydratase: acn.
Step 3: Isocitrate => 2-Oxoglutarate. Isocitrate + NADP+ <=> Oxalosuccinate + NADPH + H+ (R01899, EC 1.1.1.42). Catalysed by isocitrate dehydrogenase: icd (CRES_1783). Then: Oxalosuccinate <=> 2-Oxoglutarate + CO2 (R00268, EC 1.1.1.42). Catalysed by isocitrate dehydrogenase: icd. Alternatively: Isocitrate + NADP+ <=> 2-Oxoglutarate + CO2 + NADPH + H+ (R00267, EC 1.1.1.42). Catalysed by isocitrate dehydrogenase: icd.
Step 4: 2-Oxoglutarate + Enzyme N6-(lipoyl)lysine => [Dihydrolipoyllysine-residue succinyltransferase] S-succinyldihydrolipoyllysine. 2-Oxoglutarate + Thiamin diphosphate <=> 3-Carboxy-1-hydroxypropyl-ThPP + CO2 (R00621, EC 1.2.4.2). Catalysed by multifunctional 2-oxoglutarate metabolism enzyme: sucA (CRES_1449). Then: 3-Carboxy-1-hydroxypropyl-ThPP + Enzyme N6-(lipoyl)lysine <=> [Dihydrolipoyllysine-residue succinyltransferase] S-succinyldihydrolipoyllysine + Thiamin diphosphate (R03316, EC 1.2.4.2). Catalysed by multifunctional 2-oxoglutarate metabolism enzyme: sucA. Alternatively: 2-Oxoglutarate + Enzyme N6-(lipoyl)lysine <=> [Dihydrolipoyllysine-residue succinyltransferase] S-succinyldihydrolipoyllysine + CO2 (R01700, EC 1.2.4.2). Catalysed by multifunctional 2-oxoglutarate metabolism enzyme: sucA.
Step 5: [Dihydrolipoyllysine-residue succinyltransferase] S-succinyldihydrolipoyllysine => Succinyl-CoA + Enzyme N6-(dihydrolipoyl)lysine. Succinyl-CoA + Enzyme N6-(dihydrolipoyl)lysine <=> CoA + [Dihydrolipoyllysine-residue succinyltransferase] S-succinyldihydrolipoyllysine (R02570, EC 2.3.1.61). Catalysed by multifunctional 2-oxoglutarate metabolism enzyme: sucA.
Step 6: Enzyme N6-(dihydrolipoyl)lysine => Enzyme N6-(lipoyl)lysine. Enzyme N6-(dihydrolipoyl)lysine + NAD+ <=> Enzyme N6-(lipoyl)lysine + NADH + H+ (R07618, EC 1.8.1.4). Catalysed by dihydrolipoyl dehydrogenase: lpd (CRES_1982).
Step 7: Succinyl-CoA <=> Succinate. ATP + Succinate + CoA <=> ADP + Orthophosphate + Succinyl-CoA (R00405, EC 6.2.1.5). Catalysed by succinyl-CoA synthetase alpha subunit: sucD (CRES_1784); succinyl-CoA synthetase beta subunit: sucC (CRES_1785). Alternatively: Succinyl-CoA + Acetate <=> Acetyl-CoA + Succinate (R10343, EC 2.8.3.18). Catalysed by succinyl-CoA:acetate CoA-transferase: cat1 (CRES_0103).
Step 8: Succinate <=> Fumarate. Quinone + Succinate <=> Hydroquinone + Fumarate (R02164, EC 1.3.5.1). Catalysed by succinate dehydrogenase flavoprotein subunit: sdhA (CRES_1974); succinate dehydrogenase iron-sulfur subunit: sdhB (CRES_1973); succinate dehydrogenase cytochrome b subunit: sdhC (CRES_1975).
Step 9: Fumarate <=> (S)-Malate. (S)-Malate <=> Fumarate + H2O (R01082, EC 4.2.1.2). Catalysed by fumarate hydratase, class II: fum (CRES_1590).
Step 10: (S)-Malate => Oxaloacetate. (S)-Malate + NAD+ <=> Oxaloacetate + NADH + H+ (R00342, EC 1.1.1.37). Catalysed by malate dehydrogenase: mdh (CRES_0628). Alternatively: (S)-Malate + Quinone <=> Oxaloacetate + Hydroquinone (R00361, EC 1.1.5.4). Catalysed by malate dehydrogenase (quinone): mqo (CRES_1242).

Methylcitrate cycle (module M00982, complete in this genome)
Step 1: Oxaloacetate + Propanoyl-CoA <=> 2-Methylcitrate. 2-Methylcitrate + CoA <=> Propanoyl-CoA + Oxaloacetate + H2O (R00931, EC 2.3.3.5). Catalysed by 2-methylcitrate synthase: prpC.
Step 2: 2-Methylcitrate => 2-Methyl-trans-aconitate. Reaction R11263. No gene is listed for this step.
Step 3: 2-Methyl-trans-aconitate => (Z)-But-2-ene-1,2,3-tricarboxylate. Reaction R11264. No gene is listed for this step.
Alternative to steps 2-3: 2-Methylcitrate => (Z)-But-2-ene-1,2,3-tricarboxylate. 2-Methylcitrate <=> (Z)-But-2-ene-1,2,3-tricarboxylate + H2O (R04424, EC 4.2.1.79). Catalysed by 2-methylcitrate dehydratase: prpD (CRES_1756).
Step 4: (Z)-But-2-ene-1,2,3-tricarboxylate <=> (2S,3R)-3-Hydroxybutane-1,2,3-tricarboxylate. (2S,3R)-3-Hydroxybutane-1,2,3-tricarboxylate <=> (Z)-But-2-ene-1,2,3-tricarboxylate + H2O (R04425, EC 4.2.1.99). Catalysed by aconitate hydratase A / 2-methylisocitrate dehydratase: acn.
Step 5: (2S,3R)-3-Hydroxybutane-1,2,3-tricarboxylate <=> Succinate. (2S,3R)-3-Hydroxybutane-1,2,3-tricarboxylate <=> Pyruvate + Succinate (R00409, EC 4.1.3.30). Catalysed by isocitrate/methylisocitrate lyase: aceA (CRES_1979).
Step 6: Succinate <=> Fumarate. Reaction R02164 (sdhA, sdhB, sdhC), as in step 8 of module M00009.
Step 7: Fumarate <=> (S)-Malate. Reaction R01082 (fum), as in step 9 of module M00009.
Step 8: (S)-Malate => Oxaloacetate. Reaction R00342 (mdh), as in step 10 of module M00009. Alternatively: Reaction R00361 (mqo), as in step 10 of module M00009.

Glyoxylate cycle (module M00012, complete in this genome)
Step 1: Acetyl-CoA + Oxaloacetate <=> Citrate. Reaction R00351 (gltA, prpC), as in step 1 of module M00009.
Step 2: Citrate => cis-Aconitate. Reaction R01325 (acn), as in step 2 of module M00009.
Step 3: cis-Aconitate => Isocitrate. Reaction R01900 (acn), as in step 2 of module M00009.
Step 4: Isocitrate => Glyoxylate. Isocitrate <=> Succinate + Glyoxylate (R00479, EC 4.1.3.1). Catalysed by isocitrate/methylisocitrate lyase: aceA.
Step 5: Acetyl-CoA + Glyoxylate <=> (S)-Malate. (S)-Malate + CoA <=> Acetyl-CoA + H2O + Glyoxylate (R00472, EC 2.3.3.9). Catalysed by malate synthase: aceB (CRES_1978).
Step 6: (S)-Malate <=> Oxaloacetate. Reaction R00342 (mdh), as in step 10 of module M00009.

Glycine cleavage system (module M00621, complete in this genome)
Step 1: Glycine + Lipoylprotein <=> [Protein]-S8-aminomethyldihydrolipoyllysine + CO2 (R03425, EC 1.4.4.2). Catalysed by glycine cleavage system P protein (glycine dehydrogenase): gcvP (CRES_0295).
Step 2: [Protein]-S8-aminomethyldihydrolipoyllysine + Tetrahydrofolate <=> Dihydrolipoylprotein + 5,10-Methylenetetrahydrofolate + Ammonia (R04125, EC 2.1.2.10). Catalysed by glycine cleavage system T protein (aminomethyltransferase): gcvT (CRES_0294).
Step 3: Dihydrolipoylprotein => Lipoylprotein. Dihydrolipoylprotein + NAD+ <=> Lipoylprotein + NADH + H+ (R03815, EC 1.8.1.4). Catalysed by dihydrolipoyl dehydrogenase: lpd.
Step 4: From the substrate of step 2: Glycine + Tetrahydrofolate => Ammonia + 5,10-Methylenetetrahydrofolate. Glycine + Tetrahydrofolate + NAD+ <=> 5,10-Methylenetetrahydrofolate + Ammonia + CO2 + NADH + H+ (R01221, EC 1.4.1.27). Catalysed by glycine cleavage system P protein (glycine dehydrogenase): gcvP; dihydrolipoyl dehydrogenase: lpd; glycine cleavage system T protein (aminomethyltransferase): gcvT; glycine cleavage system H protein: gcvH (CRES_0293).

Serine biosynthesis, glycerate-3P => serine (module M00020, complete in this genome)
Step 1: 3-Phospho-D-glycerate => 3-Phosphonooxypyruvate. 3-Phospho-D-glycerate + NAD+ <=> 3-Phosphonooxypyruvate + NADH + H+ (R01513, EC 1.1.1.95). Catalysed by D-3-phosphoglycerate dehydrogenase / 2-oxoglutarate reductase: serA (CRES_1366).
Step 2: 3-Phosphonooxypyruvate => O-Phospho-L-serine. O-Phospho-L-serine + 2-Oxoglutarate <=> 3-Phosphonooxypyruvate + L-Glutamate (R04173, EC 2.6.1.52). Catalysed by phosphoserine aminotransferase: serC (CRES_0335).
Step 3: O-Phospho-L-serine => L-Serine. O-Phospho-L-serine + H2O <=> L-Serine + Orthophosphate (R00582, EC 3.1.3.3). Catalysed by phosphoserine phosphatase: serB (CRES_0419).

Cysteine biosynthesis, serine => cysteine (module M00021, complete in this genome)
Step 1: L-Serine => O-Acetyl-L-serine. L-Serine + Acetyl-CoA <=> O-Acetyl-L-serine + CoA (R00586, EC 2.3.1.30). Catalysed by serine O-acetyltransferase: cysE (CRES_0098).
Step 2: O-Acetyl-L-serine + Hydrogen sulfide => L-Cysteine. O-Acetyl-L-serine + Hydrogen sulfide <=> L-Cysteine + Acetate (R00897, EC 2.5.1.47). Catalysed by cysteine synthase: cysK (CRES_0097).

Phosphate acetyltransferase-acetate kinase pathway, acetyl-CoA => acetate (module M00579, complete in this genome)
Step 1: Acetyl-CoA <=> Acetyl phosphate. Acetyl-CoA + Orthophosphate <=> CoA + Acetyl phosphate (R00230, EC 2.3.1.8). Catalysed by phosphate acetyltransferase: pta (CRES_0148).
Step 2: Acetyl phosphate <=> Acetate. ATP + Acetate <=> ADP + Acetyl phosphate (R00315, EC 2.7.2.1). Catalysed by acetate kinase: ack (CRES_0149).

Reductive pentose phosphate cycle (Calvin cycle) (module M00165, partly present)
Step 1: CO2 + D-Ribulose 1,5-bisphosphate => 3-Phospho-D-glycerate. Reaction R00024. No gene is listed for this step.
Step 2: 3-Phospho-D-glycerate <=> 3-Phospho-D-glyceroyl phosphate. Reaction R01512 (pgk), as in step 7 of module M00001.
Step 3: 3-Phospho-D-glyceroyl phosphate <=> D-Glyceraldehyde 3-phosphate. Reaction R01061 (gapX, gapA), as in step 6 of module M00001.
Step 4: D-Glyceraldehyde 3-phosphate <=> Glycerone phosphate. Reaction R01015 (tpi), as in step 5 of module M00001.
Step 5: D-Glyceraldehyde 3-phosphate + Glycerone phosphate <=> D-Fructose 1,6-bisphosphate. Reaction R01068 (fda), as in step 4 of module M00001.
Step 6: D-Fructose 1,6-bisphosphate => D-Fructose 6-phosphate. D-Fructose 1,6-bisphosphate + H2O <=> D-Fructose 6-phosphate + Orthophosphate (R00762, EC 3.1.3.11). Catalysed by fructose-1,6-bisphosphatase II: pfkB (CRES_1589).
Step 7: D-Fructose 6-phosphate + D-Glyceraldehyde 3-phosphate <=> D-Erythrose 4-phosphate + D-Xylulose 5-phosphate. Reaction R01067 (tkt), as in step 8 of module M00004.
Step 8: D-Erythrose 4-phosphate + Glycerone phosphate => Sedoheptulose 1,7-bisphosphate. Sedoheptulose 1,7-bisphosphate <=> Glycerone phosphate + D-Erythrose 4-phosphate (R01829, EC 4.1.2.13). Catalysed by fructose-bisphosphate aldolase, class II: fda.
Step 9: From the product of step 7: D-Erythrose 4-phosphate + D-Fructose 6-phosphate <=> Sedoheptulose 7-phosphate + D-Glyceraldehyde 3-phosphate. Reaction R08575 (tal), as in step 7 of module M00004.
Step 10: From the product of step 8: Sedoheptulose 1,7-bisphosphate => Sedoheptulose 7-phosphate. Reaction R01845. No gene is listed for this step.
Step 11: Sedoheptulose 7-phosphate + D-Glyceraldehyde 3-phosphate <=> D-Ribose 5-phosphate + D-Xylulose 5-phosphate. Reaction R01641 (tkt), as in step 6 of module M00004.
Step 12: D-Ribose 5-phosphate <=> D-Ribulose 5-phosphate. Reaction R01056 (rpi), as in step 5 of module M00004.
Step 13: From the product of step 11: D-Xylulose 5-phosphate <=> D-Ribulose 5-phosphate. Reaction R01529 (rpe), as in step 4 of module M00004.
Step 14: D-Ribulose 5-phosphate => D-Ribulose 1,5-bisphosphate. Reaction R01523. No gene is listed for this step.

Further reactions
Acetyl-CoA => Malonyl-CoA. ATP + Acetyl-CoA + HCO3- <=> ADP + Orthophosphate + Malonyl-CoA (R00742, EC 6.4.1.2). Catalysed by acetyl-CoA/propionyl-CoA/long-chain acyl-CoA carboxylase, biotin carboxylase, biotin carboxyl carrier protein: accBC3 (CRES_0734), accBC2 (CRES_1759).
3-Hydroxypropionyl-CoA => Propenoyl-CoA. 3-Hydroxypropionyl-CoA <=> Propenoyl-CoA + H2O (R03045, EC 4.2.1.17). Catalysed by 3-hydroxyacyl-CoA dehydrogenase / enoyl-CoA hydratase / 3-hydroxybutyryl-CoA epimerase: fadB1 (CRES_0562).
Propanoyl-CoA => (S)-Methylmalonyl-CoA. ATP + Propanoyl-CoA + HCO3- <=> ADP + Orthophosphate + (S)-Methylmalonyl-CoA (R01859, EC 6.4.1.3). Catalysed by acetyl-CoA/propionyl-CoA/long-chain acyl-CoA carboxylase, biotin carboxylase, biotin carboxyl carrier protein: accBC3, accBC2; propionyl-CoA/long-chain acyl-CoA carboxylase carboxyl transferase subunit: accD2 (CRES_1752).
Crotonoyl-CoA <=> (S)-3-Hydroxybutanoyl-CoA. (S)-3-Hydroxybutanoyl-CoA <=> Crotonoyl-CoA + H2O (R03026, EC 4.2.1.17). Catalysed by 3-hydroxyacyl-CoA dehydrogenase / enoyl-CoA hydratase / 3-hydroxybutyryl-CoA epimerase: fadB1.
(S)-3-Hydroxybutanoyl-CoA <=> Acetoacetyl-CoA. (S)-3-Hydroxybutanoyl-CoA + NAD+ <=> Acetoacetyl-CoA + NADH + H+ (R01975, EC 1.1.1.35). Catalysed by 3-hydroxyacyl-CoA dehydrogenase / enoyl-CoA hydratase / 3-hydroxybutyryl-CoA epimerase: fadB1.
Acetoacetyl-CoA <=> Acetyl-CoA. 2 Acetyl-CoA <=> CoA + Acetoacetyl-CoA (R00238, EC 2.3.1.9). Catalysed by acetyl-CoA C-acetyltransferase: fadA1 (CRES_0563), fadA2 (CRES_0919), fadA3 (CRES_1674).
Hydrogen peroxide => Oxygen. 2 Hydrogen peroxide <=> Oxygen + 2 H2O (R00009, EC 1.11.1.6). Catalysed by catalase: katA (CRES_1634).
Glycine => L-Serine. 5,10-Methylenetetrahydrofolate + Glycine + H2O <=> Tetrahydrofolate + L-Serine (R00945, EC 2.1.2.1). Catalysed by glycine hydroxymethyltransferase: glyA (CRES_1602).
Formate + Tetrahydrofolate => 10-Formyltetrahydrofolate. Tetrahydrofolate + Formate + ATP <=> ADP + Orthophosphate + 10-Formyltetrahydrofolate (R00943, EC 6.3.4.3). Catalysed by formate--tetrahydrofolate ligase: fhs (CRES_0979).
10-Formyltetrahydrofolate => 5,10-Methenyltetrahydrofolate. 5,10-Methenyltetrahydrofolate + H2O <=> 10-Formyltetrahydrofolate + H+ (R01655, EC 3.5.4.9). Catalysed by methylenetetrahydrofolate dehydrogenase (NADP+) / methenyltetrahydrofolate cyclohydrolase: folD (CRES_1789).
5,10-Methenyltetrahydrofolate => 5,10-Methylenetetrahydrofolate. 5,10-Methylenetetrahydrofolate + NADP+ <=> 5,10-Methenyltetrahydrofolate + NADPH (R01220, EC 1.5.1.5). Catalysed by methylenetetrahydrofolate dehydrogenase (NADP+) / methenyltetrahydrofolate cyclohydrolase: folD.
5,10-Methylenetetrahydrofolate => 5-Methyltetrahydrofolate. 5-Methyltetrahydrofolate + NAD+ <=> 5,10-Methylenetetrahydrofolate + NADH + H+ (R07168, EC 1.5.1.54). Catalysed by methylenetetrahydrofolate reductase (NADH): metF (CRES_0780).
Propanoyl-CoA => Propenoyl-CoA. Propanoyl-CoA + Oxygen <=> Propenoyl-CoA + Hydrogen peroxide (R12356, EC 1.3.3.6). Catalysed by acyl-CoA oxidase: acx (CRES_1991).
D-Ribose 5-phosphate <=> 5-Phospho-alpha-D-ribose 1-diphosphate. ATP + D-Ribose 5-phosphate <=> AMP + 5-Phospho-alpha-D-ribose 1-diphosphate (R01049, EC 2.7.6.1). Catalysed by ribose-phosphate pyrophosphokinase: prsA (CRES_1629).
Pyruvate => Acetyl-CoA. Pyruvate + CoA + NAD+ <=> Acetyl-CoA + CO2 + NADH + H+ (R00209, EC 1.2.1.104). Catalysed by pyruvate dehydrogenase E1 component: aceE (CRES_0711); dihydrolipoyl dehydrogenase: lpd; pyruvate dehydrogenase E2 component (dihydrolipoyllysine-residue acetyltransferase): sucB (CRES_0746).
Butanoyl-CoA => Crotonoyl-CoA. Butanoyl-CoA + FAD <=> FADH2 + Crotonoyl-CoA (R01175, EC 1.3.3.6). Catalysed by acyl-CoA oxidase: acx.
(S)-3-Hydroxybutanoyl-CoA <=> Acetoacetyl-CoA. (S)-3-Hydroxybutanoyl-CoA + NADP+ <=> Acetoacetyl-CoA + NADPH + H+ (R01976, EC 1.1.1.157). Catalysed by 3-hydroxybutyryl-CoA dehydrogenase: fadB2 (CRES_0666).
2-Oxoglutarate => Succinyl-CoA. 2-Oxoglutarate + CoA + NAD+ <=> Succinyl-CoA + CO2 + NADH + H+ (R08549, EC 1.2.1.105). Catalysed by dihydrolipoyl dehydrogenase: lpd; multifunctional 2-oxoglutarate metabolism enzyme: sucA.
alpha-D-Glucose 6-phosphate <=> beta-D-Fructose 6-phosphate (R02740, EC 5.3.1.9). Catalysed by glucose-6-phosphate isomerase: pgi.
L-Serine => Ammonia + Pyruvate. L-Serine <=> Pyruvate + Ammonia (R00220, EC 4.3.1.17, 4.3.1.19). Catalysed by L-serine dehydratase: sdaA (CRES_1641); threonine dehydratase: ilvA (CRES_1388).
D-Gluconic acid => 6-Phospho-D-gluconate. ATP + D-Gluconic acid <=> ADP + 6-Phospho-D-gluconate (R01737, EC 2.7.1.12). Catalysed by gluconokinase: gntK (CRES_0106).

Modules complete in this genome
Serine biosynthesis, glycerate-3P => serine (M00020)
Cysteine biosynthesis, serine => cysteine (M00021)
Citrate cycle, first carbon oxidation, oxaloacetate => 2-oxoglutarate (M00010)
Citrate cycle, second carbon oxidation, 2-oxoglutarate => oxaloacetate (M00011)
Glyoxylate cycle (M00012)
Glycolysis, core module involving three-carbon compounds (M00002)
Pentose phosphate pathway (Pentose phosphate cycle) (M00004)
PRPP biosynthesis, ribose-5P => PRPP (M00005)
Pentose phosphate pathway, oxidative phase, glucose-6P => ribulose-5P (M00006)
Glycolysis (Embden-Meyerhof pathway), glucose => pyruvate (M00001)
Pentose phosphate pathway, non-oxidative phase, fructose-6P => ribose-5P (M00007)
Citrate cycle (TCA cycle, Krebs cycle) (M00009)
Glycine cleavage system (M00621)
Phosphate acetyltransferase-acetate kinase pathway, acetyl-CoA => acetate (M00579)
Pyruvate oxidation, pyruvate => acetyl-CoA (M00307)
Methylcitrate cycle (M00982)
